One subsystem of The Consensus Genome-Scale Metabolic Model of Yeast (hongzhonglu/digital_cell_course), a genome-scale metabolic model of Saccharomyces cerevisiae S288C: 143 reactions and 14 genes (part 2 of 2).

75. PI 3-P phosphatase (1-16:1, 2-16:1), cytoplasm, EC 3.1.3.-, 3.1.3.36, 3.1.3.64
   H2O + 1-phosphatidyl-1D-myo-inositol 3-phosphate (1-16:1, 2-16:1) -> 2 H+ + phosphate + 1-phosphatidyl-1D-myo-inositol (1-16:1, 2-16:1)  (cytoplasm)
   Genes: YMR1 or INP52 or INP53
   Evidence: PMID 22345606
   Note: model.S(601,1795) curated (PR #222)

76. PI 3,5-P2 phosphatase (1-18:0, 2-16:1), cytoplasm, EC 3.1.3.-, 3.1.3.36
   H2O + 1-phosphatidyl-1D-myo-inositol 3,5-bisphosphate (1-18:0, 2-16:1) -> 2 H+ + phosphate + 1-phosphatidyl-1D-myo-inositol 3-phosphate (1-18:0, 2-16:1)  (cytoplasm)
   Genes: INP52 or INP53
   Evidence: PMID 22345606
   Note: model.S(601,1860) curated (PR #222)

77. PI 3-P phosphatase (1-18:0, 2-16:1), cytoplasm, EC 3.1.3.-, 3.1.3.36, 3.1.3.64
   H2O + 1-phosphatidyl-1D-myo-inositol 3-phosphate (1-18:0, 2-16:1) -> 2 H+ + phosphate + 1-phosphatidyl-1D-myo-inositol (1-18:0, 2-16:1)  (cytoplasm)
   Genes: YMR1 or INP52 or INP53
   Evidence: PMID 22345606
   Note: model.S(601,1796) curated (PR #222)

78. PI 3,5-P2 phosphatase (1-18:1, 2-16:1), cytoplasm, EC 3.1.3.-, 3.1.3.36
   H2O + 1-phosphatidyl-1D-myo-inositol 3,5-bisphosphate (1-18:1, 2-16:1) -> 2 H+ + phosphate + 1-phosphatidyl-1D-myo-inositol 3-phosphate (1-18:1, 2-16:1)  (cytoplasm)
   Genes: INP52 or INP53
   Evidence: PMID 22345606
   Note: model.S(601,1861) curated (PR #222)

79. PI 3-P phosphatase (1-18:1, 2-16:1), cytoplasm, EC 3.1.3.-, 3.1.3.36, 3.1.3.64
   H2O + 1-phosphatidyl-1D-myo-inositol 3-phosphate (1-18:1, 2-16:1) -> 2 H+ + phosphate + 1-phosphatidyl-1D-myo-inositol (1-18:1, 2-16:1)  (cytoplasm)
   Genes: YMR1 or INP52 or INP53
   Evidence: PMID 22345606
   Note: model.S(601,1797) curated (PR #222)

80. PI 3,5-P2 phosphatase (1-16:0, 2-18:1), cytoplasm, EC 3.1.3.-, 3.1.3.36
   H2O + 1-phosphatidyl-1D-myo-inositol 3,5-bisphosphate (1-16:0, 2-18:1) -> 2 H+ + phosphate + 1-phosphatidyl-1D-myo-inositol 3-phosphate (1-16:0, 2-18:1)  (cytoplasm)
   Genes: INP52 or INP53
   Evidence: PMID 22345606
   Note: model.S(601,1862) curated (PR #222)

81. PI 3-P phosphatase (1-16:0, 2-18:1), cytoplasm, EC 3.1.3.-, 3.1.3.36, 3.1.3.64
   H2O + 1-phosphatidyl-1D-myo-inositol 3-phosphate (1-16:0, 2-18:1) -> 2 H+ + phosphate + 1-phosphatidyl-1D-myo-inositol (1-16:0, 2-18:1)  (cytoplasm)
   Genes: YMR1 or INP52 or INP53
   Evidence: PMID 22345606
   Note: model.S(601,1798) curated (PR #222)

82. PI 3,5-P2 phosphatase (1-16:1, 2-18:1), cytoplasm, EC 3.1.3.-, 3.1.3.36
   H2O + 1-phosphatidyl-1D-myo-inositol 3,5-bisphosphate (1-16:1, 2-18:1) -> 2 H+ + phosphate + 1-phosphatidyl-1D-myo-inositol 3-phosphate (1-16:1, 2-18:1)  (cytoplasm)
   Genes: INP52 or INP53
   Evidence: PMID 22345606
   Note: model.S(601,1863) curated (PR #222)

83. PI 3-P phosphatase (1-16:1, 2-18:1), cytoplasm, EC 3.1.3.-, 3.1.3.36, 3.1.3.64
   H2O + 1-phosphatidyl-1D-myo-inositol 3-phosphate (1-16:1, 2-18:1) -> 2 H+ + phosphate + 1-phosphatidyl-1D-myo-inositol (1-16:1, 2-18:1)  (cytoplasm)
   Genes: YMR1 or INP52 or INP53
   Evidence: PMID 22345606
   Note: model.S(601,1799) curated (PR #222)

84. PI 3,5-P2 phosphatase (1-18:0, 2-18:1), cytoplasm, EC 3.1.3.-, 3.1.3.36
   H2O + 1-phosphatidyl-1D-myo-inositol 3,5-bisphosphate (1-18:0, 2-18:1) -> 2 H+ + phosphate + 1-phosphatidyl-1D-myo-inositol 3-phosphate (1-18:0, 2-18:1)  (cytoplasm)
   Genes: INP52 or INP53
   Evidence: PMID 22345606
   Note: model.S(601,1864) curated (PR #222)

85. PI 3-P phosphatase (1-18:0, 2-18:1), cytoplasm, EC 3.1.3.-, 3.1.3.36, 3.1.3.64
   H2O + 1-phosphatidyl-1D-myo-inositol 3-phosphate (1-18:0, 2-18:1) -> 2 H+ + phosphate + 1-phosphatidyl-1D-myo-inositol (1-18:0, 2-18:1)  (cytoplasm)
   Genes: YMR1 or INP52 or INP53
   Evidence: PMID 22345606
   Note: model.S(601,1800) curated (PR #222)

86. PI 3,5-P2 phosphatase (1-18:1, 2-18:1), cytoplasm, EC 3.1.3.-, 3.1.3.36
   H2O + 1-phosphatidyl-1D-myo-inositol 3,5-bisphosphate (1-18:1, 2-18:1) -> 2 H+ + phosphate + 1-phosphatidyl-1D-myo-inositol 3-phosphate (1-18:1, 2-18:1)  (cytoplasm)
   Genes: INP52 or INP53
   Evidence: PMID 22345606
   Note: model.S(601,1865) curated (PR #222)

87. PI 3-P phosphatase (1-18:1, 2-18:1), cytoplasm, EC 3.1.3.-, 3.1.3.36, 3.1.3.64
   H2O + 1-phosphatidyl-1D-myo-inositol 3-phosphate (1-18:1, 2-18:1) -> 2 H+ + phosphate + 1-phosphatidyl-1D-myo-inositol (1-18:1, 2-18:1)  (cytoplasm)
   Genes: YMR1 or INP52 or INP53
   Evidence: PMID 22345606
   Note: model.S(601,1801) curated (PR #222)

88. PI 4,5-P2 phosphatase (1-16:0, 2-16:1), cytoplasm, EC 3.1.3.-, 3.1.3.36
   H2O + 1-phosphatidyl-1D-myo-inositol 4,5-bisphosphate (1-16:0, 2-16:1) -> 2 H+ + phosphate + 1-phosphatidyl-1D-myo-inositol 4-phosphate (1-16:0, 2-16:1)  (cytoplasm)
   Genes: INP51 or INP52 or INP53
   Evidence: PMID 22345606
   Note: model.S(601,1874) curated (PR #222)

89. PI 4-P phosphatase (1-16:0, 2-16:1), cytoplasm, EC 3.1.3.-, 3.1.3.36
   H2O + 1-phosphatidyl-1D-myo-inositol 4-phosphate (1-16:0, 2-16:1) -> 2 H+ + phosphate + 1-phosphatidyl-1D-myo-inositol (1-16:0, 2-16:1)  (cytoplasm)
   Genes: INP52 or INP53
   Evidence: PMID 22345606
   Note: model.S(601,1826) curated (PR #222)

90. PI 4,5-P2 phosphatase (1-16:1, 2-16:1), cytoplasm, EC 3.1.3.-, 3.1.3.36
   H2O + 1-phosphatidyl-1D-myo-inositol 4,5-bisphosphate (1-16:1, 2-16:1) -> 2 H+ + phosphate + 1-phosphatidyl-1D-myo-inositol 4-phosphate (1-16:1, 2-16:1)  (cytoplasm)
   Genes: INP51 or INP52 or INP53
   Evidence: PMID 22345606
   Note: model.S(601,1875) curated (PR #222)

91. PI 4-P phosphatase (1-16:1, 2-16:1), cytoplasm, EC 3.1.3.-, 3.1.3.36
   H2O + 1-phosphatidyl-1D-myo-inositol 4-phosphate (1-16:1, 2-16:1) -> 2 H+ + phosphate + 1-phosphatidyl-1D-myo-inositol (1-16:1, 2-16:1)  (cytoplasm)
   Genes: INP52 or INP53
   Evidence: PMID 22345606
   Note: model.S(601,1827) curated (PR #222)

92. PI 4,5-P2 phosphatase (1-18:0, 2-16:1), cytoplasm, EC 3.1.3.-, 3.1.3.36
   H2O + 1-phosphatidyl-1D-myo-inositol 4,5-bisphosphate (1-18:0, 2-16:1) -> 2 H+ + phosphate + 1-phosphatidyl-1D-myo-inositol 4-phosphate (1-18:0, 2-16:1)  (cytoplasm)
   Genes: INP51 or INP52 or INP53
   Evidence: PMID 22345606
   Note: model.S(601,1876) curated (PR #222)

93. PI 4-P phosphatase (1-18:0, 2-16:1), cytoplasm, EC 3.1.3.-, 3.1.3.36
   H2O + 1-phosphatidyl-1D-myo-inositol 4-phosphate (1-18:0, 2-16:1) -> 2 H+ + phosphate + 1-phosphatidyl-1D-myo-inositol (1-18:0, 2-16:1)  (cytoplasm)
   Genes: INP52 or INP53
   Evidence: PMID 22345606
   Note: model.S(601,1828) curated (PR #222)

94. PI 4,5-P2 phosphatase (1-18:1, 2-16:1), cytoplasm, EC 3.1.3.-, 3.1.3.36
   H2O + 1-phosphatidyl-1D-myo-inositol 4,5-bisphosphate (1-18:1, 2-16:1) -> 2 H+ + phosphate + 1-phosphatidyl-1D-myo-inositol 4-phosphate (1-18:1, 2-16:1)  (cytoplasm)
   Genes: INP51 or INP52 or INP53
   Evidence: PMID 22345606
   Note: model.S(601,1877) curated (PR #222)

95. PI 4-P phosphatase (1-18:1, 2-16:1), cytoplasm, EC 3.1.3.-, 3.1.3.36
   H2O + 1-phosphatidyl-1D-myo-inositol 4-phosphate (1-18:1, 2-16:1) -> 2 H+ + phosphate + 1-phosphatidyl-1D-myo-inositol (1-18:1, 2-16:1)  (cytoplasm)
   Genes: INP52 or INP53
   Evidence: PMID 22345606
   Note: model.S(601,1829) curated (PR #222)

96. PI 4,5-P2 phosphatase (1-16:0, 2-18:1), cytoplasm, EC 3.1.3.-, 3.1.3.36
   H2O + 1-phosphatidyl-1D-myo-inositol 4,5-bisphosphate (1-16:0, 2-18:1) -> 2 H+ + phosphate + 1-phosphatidyl-1D-myo-inositol 4-phosphate (1-16:0, 2-18:1)  (cytoplasm)
   Genes: INP51 or INP52 or INP53
   Evidence: PMID 22345606
   Note: model.S(601,1878) curated (PR #222)

97. PI 4-P phosphatase (1-16:0, 2-18:1), cytoplasm, EC 3.1.3.-, 3.1.3.36
   H2O + 1-phosphatidyl-1D-myo-inositol 4-phosphate (1-16:0, 2-18:1) -> 2 H+ + phosphate + 1-phosphatidyl-1D-myo-inositol (1-16:0, 2-18:1)  (cytoplasm)
   Genes: INP52 or INP53
   Evidence: PMID 22345606
   Note: model.S(601,1830) curated (PR #222)

98. PI 4,5-P2 phosphatase (1-16:1, 2-18:1), cytoplasm, EC 3.1.3.-, 3.1.3.36
   H2O + 1-phosphatidyl-1D-myo-inositol 4,5-bisphosphate (1-16:1, 2-18:1) -> 2 H+ + phosphate + 1-phosphatidyl-1D-myo-inositol 4-phosphate (1-16:1, 2-18:1)  (cytoplasm)
   Genes: INP51 or INP52 or INP53
   Evidence: PMID 22345606
   Note: model.S(601,1879) curated (PR #222)

99. PI 4-P phosphatase (1-16:1, 2-18:1), cytoplasm, EC 3.1.3.-, 3.1.3.36
   H2O + 1-phosphatidyl-1D-myo-inositol 4-phosphate (1-16:1, 2-18:1) -> 2 H+ + phosphate + 1-phosphatidyl-1D-myo-inositol (1-16:1, 2-18:1)  (cytoplasm)
   Genes: INP52 or INP53
   Evidence: PMID 22345606
   Note: model.S(601,1831) curated (PR #222)

100. PI 4,5-P2 phosphatase (1-18:0, 2-18:1), cytoplasm, EC 3.1.3.-, 3.1.3.36
   H2O + 1-phosphatidyl-1D-myo-inositol 4,5-bisphosphate (1-18:0, 2-18:1) -> 2 H+ + phosphate + 1-phosphatidyl-1D-myo-inositol 4-phosphate (1-18:0, 2-18:1)  (cytoplasm)
   Genes: INP51 or INP52 or INP53
   Evidence: PMID 22345606
   Note: model.S(601,1880) curated (PR #222)

101. PI 4-P phosphatase (1-18:0, 2-18:1), cytoplasm, EC 3.1.3.-, 3.1.3.36
   H2O + 1-phosphatidyl-1D-myo-inositol 4-phosphate (1-18:0, 2-18:1) -> 2 H+ + phosphate + 1-phosphatidyl-1D-myo-inositol (1-18:0, 2-18:1)  (cytoplasm)
   Genes: INP52 or INP53
   Evidence: PMID 22345606
   Note: model.S(601,1832) curated (PR #222)

102. PI 4,5-P2 phosphatase (1-18:1, 2-18:1), cytoplasm, EC 3.1.3.-, 3.1.3.36
   H2O + 1-phosphatidyl-1D-myo-inositol 4,5-bisphosphate (1-18:1, 2-18:1) -> 2 H+ + phosphate + 1-phosphatidyl-1D-myo-inositol 4-phosphate (1-18:1, 2-18:1)  (cytoplasm)
   Genes: INP51 or INP52 or INP53
   Evidence: PMID 22345606
   Note: model.S(601,1881) curated (PR #222)

103. PI 4-P phosphatase (1-18:1, 2-18:1), cytoplasm, EC 3.1.3.-, 3.1.3.36
   H2O + 1-phosphatidyl-1D-myo-inositol 4-phosphate (1-18:1, 2-18:1) -> 2 H+ + phosphate + 1-phosphatidyl-1D-myo-inositol (1-18:1, 2-18:1)  (cytoplasm)
   Genes: INP52 or INP53
   Evidence: PMID 22345606
   Note: model.S(601,1833) curated (PR #222)

104. PI 4,5-P2 phosphatase (1-16:0, 2-16:1), ER membrane, EC 3.1.3.36
   H2O + 1-phosphatidyl-1D-myo-inositol 4,5-bisphosphate (1-16:0, 2-16:1) -> 2 H+ + phosphate + 1-phosphatidyl-1D-myo-inositol 4-phosphate (1-16:0, 2-16:1)  (endoplasmic reticulum membrane)
   Genes: INP54
   Evidence: PMID 22345606
   Note: model.S(1281,1882) curated (PR #222)

105. PI 4-P phosphatase (1-16:0, 2-16:1), ER membrane, EC 3.1.3.-
   H2O + 1-phosphatidyl-1D-myo-inositol 4-phosphate (1-16:0, 2-16:1) -> 2 H+ + phosphate + 1-phosphatidyl-1D-myo-inositol (1-16:0, 2-16:1)  (endoplasmic reticulum membrane)
   Genes: SAC1
   Evidence: PMID 22345606
   Note: model.S(1281,1834) curated (PR #222)

106. PI 4,5-P2 phosphatase (1-16:1, 2-16:1), ER membrane, EC 3.1.3.36
   H2O + 1-phosphatidyl-1D-myo-inositol 4,5-bisphosphate (1-16:1, 2-16:1) -> 2 H+ + phosphate + 1-phosphatidyl-1D-myo-inositol 4-phosphate (1-16:1, 2-16:1)  (endoplasmic reticulum membrane)
   Genes: INP54
   Evidence: PMID 22345606
   Note: model.S(1281,1883) curated (PR #222)

107. PI 4-P phosphatase (1-16:1, 2-16:1), ER membrane, EC 3.1.3.-
   H2O + 1-phosphatidyl-1D-myo-inositol 4-phosphate (1-16:1, 2-16:1) -> 2 H+ + phosphate + 1-phosphatidyl-1D-myo-inositol (1-16:1, 2-16:1)  (endoplasmic reticulum membrane)
   Genes: SAC1
   Evidence: PMID 22345606
   Note: model.S(1281,1835) curated (PR #222)

108. PI 4,5-P2 phosphatase (1-18:0, 2-16:1), ER membrane, EC 3.1.3.36
   H2O + 1-phosphatidyl-1D-myo-inositol 4,5-bisphosphate (1-18:0, 2-16:1) -> 2 H+ + phosphate + 1-phosphatidyl-1D-myo-inositol 4-phosphate (1-18:0, 2-16:1)  (endoplasmic reticulum membrane)
   Genes: INP54
   Evidence: PMID 22345606
   Note: model.S(1281,1884) curated (PR #222)

109. PI 4-P phosphatase (1-18:0, 2-16:1), ER membrane, EC 3.1.3.-
   H2O + 1-phosphatidyl-1D-myo-inositol 4-phosphate (1-18:0, 2-16:1) -> 2 H+ + phosphate + 1-phosphatidyl-1D-myo-inositol (1-18:0, 2-16:1)  (endoplasmic reticulum membrane)
   Genes: SAC1
   Evidence: PMID 22345606
   Note: model.S(1281,1836) curated (PR #222)

110. PI 4,5-P2 phosphatase (1-18:1, 2-16:1), ER membrane, EC 3.1.3.36
   H2O + 1-phosphatidyl-1D-myo-inositol 4,5-bisphosphate (1-18:1, 2-16:1) -> 2 H+ + phosphate + 1-phosphatidyl-1D-myo-inositol 4-phosphate (1-18:1, 2-16:1)  (endoplasmic reticulum membrane)
   Genes: INP54
   Evidence: PMID 22345606
   Note: model.S(1281,1885) curated (PR #222)

111. PI 4-P phosphatase (1-18:1, 2-16:1), ER membrane, EC 3.1.3.-
   H2O + 1-phosphatidyl-1D-myo-inositol 4-phosphate (1-18:1, 2-16:1) -> 2 H+ + phosphate + 1-phosphatidyl-1D-myo-inositol (1-18:1, 2-16:1)  (endoplasmic reticulum membrane)
   Genes: SAC1
   Evidence: PMID 22345606
   Note: model.S(1281,1837) curated (PR #222)

112. PI 4,5-P2 phosphatase (1-16:0, 2-18:1), ER membrane, EC 3.1.3.36
   H2O + 1-phosphatidyl-1D-myo-inositol 4,5-bisphosphate (1-16:0, 2-18:1) -> 2 H+ + phosphate + 1-phosphatidyl-1D-myo-inositol 4-phosphate (1-16:0, 2-18:1)  (endoplasmic reticulum membrane)
   Genes: INP54
   Evidence: PMID 22345606
   Note: model.S(1281,1886) curated (PR #222)

113. PI 4-P phosphatase (1-16:0, 2-18:1), ER membrane, EC 3.1.3.-
   H2O + 1-phosphatidyl-1D-myo-inositol 4-phosphate (1-16:0, 2-18:1) -> 2 H+ + phosphate + 1-phosphatidyl-1D-myo-inositol (1-16:0, 2-18:1)  (endoplasmic reticulum membrane)
   Genes: SAC1
   Evidence: PMID 22345606
   Note: model.S(1281,1838) curated (PR #222)

114. PI 4,5-P2 phosphatase (1-16:1, 2-18:1), ER membrane, EC 3.1.3.36
   H2O + 1-phosphatidyl-1D-myo-inositol 4,5-bisphosphate (1-16:1, 2-18:1) -> 2 H+ + phosphate + 1-phosphatidyl-1D-myo-inositol 4-phosphate (1-16:1, 2-18:1)  (endoplasmic reticulum membrane)
   Genes: INP54
   Evidence: PMID 22345606
   Note: model.S(1281,1887) curated (PR #222)

115. PI 4-P phosphatase (1-16:1, 2-18:1), ER membrane, EC 3.1.3.-
   H2O + 1-phosphatidyl-1D-myo-inositol 4-phosphate (1-16:1, 2-18:1) -> 2 H+ + phosphate + 1-phosphatidyl-1D-myo-inositol (1-16:1, 2-18:1)  (endoplasmic reticulum membrane)
   Genes: SAC1
   Evidence: PMID 22345606
   Note: model.S(1281,1839) curated (PR #222)

116. PI 4,5-P2 phosphatase (1-18:0, 2-18:1), ER membrane, EC 3.1.3.36
   H2O + 1-phosphatidyl-1D-myo-inositol 4,5-bisphosphate (1-18:0, 2-18:1) -> 2 H+ + phosphate + 1-phosphatidyl-1D-myo-inositol 4-phosphate (1-18:0, 2-18:1)  (endoplasmic reticulum membrane)
   Genes: INP54
   Evidence: PMID 22345606
   Note: model.S(1281,1888) curated (PR #222)

117. PI 4-P phosphatase (1-18:0, 2-18:1), ER membrane, EC 3.1.3.-
   H2O + 1-phosphatidyl-1D-myo-inositol 4-phosphate (1-18:0, 2-18:1) -> 2 H+ + phosphate + 1-phosphatidyl-1D-myo-inositol (1-18:0, 2-18:1)  (endoplasmic reticulum membrane)
   Genes: SAC1
   Evidence: PMID 22345606
   Note: model.S(1281,1840) curated (PR #222)

118. PI 4,5-P2 phosphatase (1-18:1, 2-18:1), ER membrane, EC 3.1.3.36
   H2O + 1-phosphatidyl-1D-myo-inositol 4,5-bisphosphate (1-18:1, 2-18:1) -> 2 H+ + phosphate + 1-phosphatidyl-1D-myo-inositol 4-phosphate (1-18:1, 2-18:1)  (endoplasmic reticulum membrane)
   Genes: INP54
   Evidence: PMID 22345606
   Note: model.S(1281,1889) curated (PR #222)

119. PI 4-P phosphatase (1-18:1, 2-18:1), ER membrane, EC 3.1.3.-
   H2O + 1-phosphatidyl-1D-myo-inositol 4-phosphate (1-18:1, 2-18:1) -> 2 H+ + phosphate + 1-phosphatidyl-1D-myo-inositol (1-18:1, 2-18:1)  (endoplasmic reticulum membrane)
   Genes: SAC1
   Evidence: PMID 22345606
   Note: model.S(1281,1841) curated (PR #222)

120. PI 4-P 5-kinase (1-16:0, 2-16:1), cell envelope, EC 2.7.1.68
   H+ + ATP + 1-phosphatidyl-1D-myo-inositol 4-phosphate (1-16:0, 2-16:1) -> ADP + 1-phosphatidyl-1D-myo-inositol 4,5-bisphosphate (1-16:0, 2-16:1)  (cell envelope)
   Genes: MSS4
   Evidence: PMID 22345606
   Note: model.S(600,1552) curated (PR #222)

121. PI 4,5-P2 phosphatase (1-16:0, 2-16:1), cell envelope, EC 3.1.3.-, 3.1.3.36
   1-phosphatidyl-1D-myo-inositol 4,5-bisphosphate (1-16:0, 2-16:1) + H2O -> 2 H+ + 1-phosphatidyl-1D-myo-inositol 4-phosphate (1-16:0, 2-16:1) + phosphate  (cell envelope)
   Genes: INP51 or INP52 or INP53
   Evidence: PMID 22345606
   Note: model.S(600,1866) curated (PR #222)

122. PI 4-P phosphatase (1-16:0, 2-16:1), cell envelope, EC 3.1.3.-, 3.1.3.36
   1-phosphatidyl-1D-myo-inositol 4-phosphate (1-16:0, 2-16:1) + H2O -> 2 H+ + 1-phosphatidyl-1D-myo-inositol (1-16:0, 2-16:1) + phosphate  (cell envelope)
   Genes: INP52 or INP53
   Evidence: PMID 22345606
   Note: model.S(600,1818) curated (PR #222)

123. PI 4-P 5-kinase (1-16:1, 2-16:1), cell envelope, EC 2.7.1.68
   H+ + ATP + 1-phosphatidyl-1D-myo-inositol 4-phosphate (1-16:1, 2-16:1) -> ADP + 1-phosphatidyl-1D-myo-inositol 4,5-bisphosphate (1-16:1, 2-16:1)  (cell envelope)
   Genes: MSS4
   Evidence: PMID 22345606
   Note: model.S(600,1553) curated (PR #222)

124. PI 4,5-P2 phosphatase (1-16:1, 2-16:1), cell envelope, EC 3.1.3.-, 3.1.3.36
   1-phosphatidyl-1D-myo-inositol 4,5-bisphosphate (1-16:1, 2-16:1) + H2O -> 2 H+ + 1-phosphatidyl-1D-myo-inositol 4-phosphate (1-16:1, 2-16:1) + phosphate  (cell envelope)
   Genes: INP51 or INP52 or INP53
   Evidence: PMID 22345606
   Note: model.S(600,1867) curated (PR #222)

125. PI 4-P phosphatase (1-16:1, 2-16:1), cell envelope, EC 3.1.3.-, 3.1.3.36
   1-phosphatidyl-1D-myo-inositol 4-phosphate (1-16:1, 2-16:1) + H2O -> 2 H+ + 1-phosphatidyl-1D-myo-inositol (1-16:1, 2-16:1) + phosphate  (cell envelope)
   Genes: INP52 or INP53
   Evidence: PMID 22345606
   Note: model.S(600,1819) curated (PR #222)

126. PI 4-P 5-kinase (1-18:0, 2-16:1), cell envelope, EC 2.7.1.68
   H+ + ATP + 1-phosphatidyl-1D-myo-inositol 4-phosphate (1-18:0, 2-16:1) -> ADP + 1-phosphatidyl-1D-myo-inositol 4,5-bisphosphate (1-18:0, 2-16:1)  (cell envelope)
   Genes: MSS4
   Evidence: PMID 22345606
   Note: model.S(600,1554) curated (PR #222)

127. PI 4,5-P2 phosphatase (1-18:0, 2-16:1), cell envelope, EC 3.1.3.-, 3.1.3.36
   1-phosphatidyl-1D-myo-inositol 4,5-bisphosphate (1-18:0, 2-16:1) + H2O -> 2 H+ + 1-phosphatidyl-1D-myo-inositol 4-phosphate (1-18:0, 2-16:1) + phosphate  (cell envelope)
   Genes: INP51 or INP52 or INP53
   Evidence: PMID 22345606
   Note: model.S(600,1868) curated (PR #222)

128. PI 4-P phosphatase (1-18:0, 2-16:1), cell envelope, EC 3.1.3.-, 3.1.3.36
   1-phosphatidyl-1D-myo-inositol 4-phosphate (1-18:0, 2-16:1) + H2O -> 2 H+ + 1-phosphatidyl-1D-myo-inositol (1-18:0, 2-16:1) + phosphate  (cell envelope)
   Genes: INP52 or INP53
   Evidence: PMID 22345606
   Note: model.S(600,1820) curated (PR #222)

129. PI 4-P 5-kinase (1-18:1, 2-16:1), cell envelope, EC 2.7.1.68
   H+ + ATP + 1-phosphatidyl-1D-myo-inositol 4-phosphate (1-18:1, 2-16:1) -> ADP + 1-phosphatidyl-1D-myo-inositol 4,5-bisphosphate (1-18:1, 2-16:1)  (cell envelope)
   Genes: MSS4
   Evidence: PMID 22345606
   Note: model.S(600,1555) curated (PR #222)

130. PI 4,5-P2 phosphatase (1-18:1, 2-16:1), cell envelope, EC 3.1.3.-, 3.1.3.36
   1-phosphatidyl-1D-myo-inositol 4,5-bisphosphate (1-18:1, 2-16:1) + H2O -> 2 H+ + 1-phosphatidyl-1D-myo-inositol 4-phosphate (1-18:1, 2-16:1) + phosphate  (cell envelope)
   Genes: INP51 or INP52 or INP53
   Evidence: PMID 22345606
   Note: model.S(600,1869) curated (PR #222)

131. PI 4-P phosphatase (1-18:1, 2-16:1), cell envelope, EC 3.1.3.-, 3.1.3.36
   1-phosphatidyl-1D-myo-inositol 4-phosphate (1-18:1, 2-16:1) + H2O -> 2 H+ + 1-phosphatidyl-1D-myo-inositol (1-18:1, 2-16:1) + phosphate  (cell envelope)
   Genes: INP52 or INP53
   Evidence: PMID 22345606
   Note: model.S(600,1821) curated (PR #222)

132. PI 4-P 5-kinase (1-16:0, 2-18:1), cell envelope, EC 2.7.1.68
   H+ + ATP + 1-phosphatidyl-1D-myo-inositol 4-phosphate (1-16:0, 2-18:1) -> ADP + 1-phosphatidyl-1D-myo-inositol 4,5-bisphosphate (1-16:0, 2-18:1)  (cell envelope)
   Genes: MSS4
   Evidence: PMID 22345606
   Note: model.S(600,1556) curated (PR #222)

133. PI 4,5-P2 phosphatase (1-16:0, 2-18:1), cell envelope, EC 3.1.3.-, 3.1.3.36
   1-phosphatidyl-1D-myo-inositol 4,5-bisphosphate (1-16:0, 2-18:1) + H2O -> 2 H+ + 1-phosphatidyl-1D-myo-inositol 4-phosphate (1-16:0, 2-18:1) + phosphate  (cell envelope)
   Genes: INP51 or INP52 or INP53
   Evidence: PMID 22345606
   Note: model.S(600,1870) curated (PR #222)

134. PI 4-P phosphatase (1-16:0, 2-18:1), cell envelope, EC 3.1.3.-, 3.1.3.36
   1-phosphatidyl-1D-myo-inositol 4-phosphate (1-16:0, 2-18:1) + H2O -> 2 H+ + 1-phosphatidyl-1D-myo-inositol (1-16:0, 2-18:1) + phosphate  (cell envelope)
   Genes: INP52 or INP53
   Evidence: PMID 22345606
   Note: model.S(600,1822) curated (PR #222)

135. PI 4-P 5-kinase (1-16:1, 2-18:1), cell envelope, EC 2.7.1.68
   H+ + ATP + 1-phosphatidyl-1D-myo-inositol 4-phosphate (1-16:1, 2-18:1) -> ADP + 1-phosphatidyl-1D-myo-inositol 4,5-bisphosphate (1-16:1, 2-18:1)  (cell envelope)
   Genes: MSS4
   Evidence: PMID 22345606
   Note: model.S(600,1557) curated (PR #222)

136. PI 4,5-P2 phosphatase (1-16:1, 2-18:1), cell envelope, EC 3.1.3.-, 3.1.3.36
   1-phosphatidyl-1D-myo-inositol 4,5-bisphosphate (1-16:1, 2-18:1) + H2O -> 2 H+ + 1-phosphatidyl-1D-myo-inositol 4-phosphate (1-16:1, 2-18:1) + phosphate  (cell envelope)
   Genes: INP51 or INP52 or INP53
   Evidence: PMID 22345606
   Note: model.S(600,1871) curated (PR #222)

137. PI 4-P phosphatase (1-16:1, 2-18:1), cell envelope, EC 3.1.3.-, 3.1.3.36
   1-phosphatidyl-1D-myo-inositol 4-phosphate (1-16:1, 2-18:1) + H2O -> 2 H+ + 1-phosphatidyl-1D-myo-inositol (1-16:1, 2-18:1) + phosphate  (cell envelope)
   Genes: INP52 or INP53
   Evidence: PMID 22345606
   Note: model.S(600,1823) curated (PR #222)

138. PI 4-P 5-kinase (1-18:0, 2-18:1), cell envelope, EC 2.7.1.68
   H+ + ATP + 1-phosphatidyl-1D-myo-inositol 4-phosphate (1-18:0, 2-18:1) -> ADP + 1-phosphatidyl-1D-myo-inositol 4,5-bisphosphate (1-18:0, 2-18:1)  (cell envelope)
   Genes: MSS4
   Evidence: PMID 22345606
   Note: model.S(600,1558) curated (PR #222)

139. PI 4,5-P2 phosphatase (1-18:0, 2-18:1), cell envelope, EC 3.1.3.-, 3.1.3.36
   1-phosphatidyl-1D-myo-inositol 4,5-bisphosphate (1-18:0, 2-18:1) + H2O -> 2 H+ + 1-phosphatidyl-1D-myo-inositol 4-phosphate (1-18:0, 2-18:1) + phosphate  (cell envelope)
   Genes: INP51 or INP52 or INP53
   Evidence: PMID 22345606
   Note: model.S(600,1872) curated (PR #222)

140. PI 4-P phosphatase (1-18:0, 2-18:1), cell envelope, EC 3.1.3.-, 3.1.3.36
   1-phosphatidyl-1D-myo-inositol 4-phosphate (1-18:0, 2-18:1) + H2O -> 2 H+ + 1-phosphatidyl-1D-myo-inositol (1-18:0, 2-18:1) + phosphate  (cell envelope)
   Genes: INP52 or INP53
   Evidence: PMID 22345606
   Note: model.S(600,1824) curated (PR #222)

141. PI 4-P 5-kinase (1-18:1, 2-18:1), cell envelope, EC 2.7.1.68
   H+ + ATP + 1-phosphatidyl-1D-myo-inositol 4-phosphate (1-18:1, 2-18:1) -> ADP + 1-phosphatidyl-1D-myo-inositol 4,5-bisphosphate (1-18:1, 2-18:1)  (cell envelope)
   Genes: MSS4
   Evidence: PMID 22345606
   Note: model.S(600,1559) curated (PR #222)

142. PI 4,5-P2 phosphatase (1-18:1, 2-18:1), cell envelope, EC 3.1.3.-, 3.1.3.36
   1-phosphatidyl-1D-myo-inositol 4,5-bisphosphate (1-18:1, 2-18:1) + H2O -> 2 H+ + 1-phosphatidyl-1D-myo-inositol 4-phosphate (1-18:1, 2-18:1) + phosphate  (cell envelope)
   Genes: INP51 or INP52 or INP53
   Evidence: PMID 22345606
   Note: model.S(600,1873) curated (PR #222)

143. PI 4-P phosphatase (1-18:1, 2-18:1), cell envelope, EC 3.1.3.-, 3.1.3.36
   1-phosphatidyl-1D-myo-inositol 4-phosphate (1-18:1, 2-18:1) + H2O -> 2 H+ + 1-phosphatidyl-1D-myo-inositol (1-18:1, 2-18:1) + phosphate  (cell envelope)
   Genes: INP52 or INP53
   Evidence: PMID 22345606
   Note: model.S(600,1825) curated (PR #222)

Subsystem: Inositol phosphate metabolism